Fatty Acid Degradation in Corynebacterium urealyticum DSM 7111
Subsystem of 1267754.3 (emmamglass/Bacterial_Pathogens_GENRE_Database), a genome-scale metabolic model of Corynebacterium urealyticum DSM 7111. It holds 10 reactions and 23 genes.
The model file names no subsystems; reactions are grouped by the subsystem or pathway that their identifiers have in BiGG, VMH, KEGG or MetaCyc, so a group may be only a fragment of its pathway.
The model names genes by KEGG entries, such as cazo:G3A45_00360. These are probably homologs, not this organism's own genes.

1. Butanoyl-CoA:oxygen 2-oxidoreductase, EC 1.3.3.6, 1.3.8.1, 1.3.99.-
   FAD + Butyryl-CoA <-> Crotonyl-CoA + FADH2  (cytosol)
   Genes: cazo:G3A45_00360 or gta:BCM27_19030 or rca:Rcas_1889 or fre:Franean1_4497 or cur:cu1687 or fnu:FN1424 or cua:CU7111_1778 or cur:cu1753

2. Probable Enoyl-Coa Hydratase/Isomerase, EC 4.2.1.-, 4.2.1.17, 4.2.1.55
   H2O + Crotonyl-CoA <-> (S)-3-Hydroxybutyryl-CoA  (cytosol)
   Genes: cur:cu1548 or dex:HWD60_13890 or cua:CU7111_1534 or cua:CU7111_0549 or mjd:JDM601_4056 or cmd:B841_12460 or cur:cu0178 or mcht:MCHIJ_42380

3. Long-Chain-3-Hydroxyacyl-Coa Dehydrogenase, EC 1.1.1.211, 1.1.1.35
   NAD + (S)-3-Hydroxybutyryl-CoA <-> NADH + H+ + Acetoacetyl-CoA  (cytosol)
   Genes: cbw:RR42_s3042 or cur:cu0178

4. Acetyl-Coa C-Acyltransferase, Putative / 3-Ketoacyl-Coa Thiolase, Putative, EC 2.3.1.9
   2 Acetyl-CoA <-> Acetoacetyl-CoA + CoA  (cytosol)
   Genes: cur:cu1135 or cur:cu0179 or cur:cu0535

5. (S)-3-Hydroxybutanoyl-CoA 3-epimerase, EC 5.1.2.3
   (S)-3-Hydroxybutyryl-CoA <-> (R)-3-Hydroxybutanoyl-CoA  (cytosol)
   Genes: cur:cu0178

6. Lauroyl-CoA:(acceptor) 2,3-oxidoreductase, EC 1.3.3.6, 1.3.99.-, 1.3.99.13
   (2E)-Dodecenoyl-CoA + FADH2 -> Lauroyl-CoA + FAD  (cytosol)
   Genes: gta:BCM27_19030 or rca:Rcas_1889 or fre:Franean1_4497 or cur:cu1687 or cua:CU7111_1778 or cur:cu1753

7. Octanoyl-CoA:oxygen 2-oxidoreductase, EC 1.3.3.6, 1.3.99.-, 1.3.99.13
   (2E)-Octenoyl-CoA + FADH2 -> Octanoyl-CoA + FAD  (cytosol)
   Genes: gta:BCM27_19030 or rca:Rcas_1889 or fre:Franean1_4497 or cur:cu1687 or cua:CU7111_1778 or cur:cu1753

8. Decanoyl-CoA:(acceptor) 2,3-oxidoreductase, EC 1.3.3.6, 1.3.99.-, 1.3.99.13
   (2E)-Decenoyl-CoA + FADH2 -> Decanoyl-CoA + FAD  (cytosol)
   Genes: gta:BCM27_19030 or rca:Rcas_1889 or fre:Franean1_4497 or cur:cu1687 or cua:CU7111_1778 or cur:cu1753

9. primary_alcohol:NAD+ oxidoreductase, EC 1.1.1.1, 1.1.1.71
   1-Alcohol + NAD <-> RCHO + NADH + H+  (cytosol)
   Genes: mes:Meso_1317 or cur:cu1829

10. Long-chain-fatty-acid:[acyl-carrier-protein] ligase (AMP-forming), EC 6.2.1.20
   Higher fatty acid + ATP + ACP <-> PPi + AMP + H+ + Acyl-[acyl-carrier protein]  (cytosol)
   Genes: mva:Mvan_1945